Cysteine Metabolism in an organism or community that the file does not name
Subsystem of SRR9205571.asm1 (Gibbons-Lab/2021_microbiome_course_data), a genome-scale metabolic model of an organism or community that the file does not name. It holds 17 reactions and 23 genes.
The model file names no subsystems; reactions are grouped by the subsystem or pathway that their identifiers have in BiGG, VMH, KEGG or MetaCyc, so a group may be only a fragment of its pathway.

- 3-Sulfino-L-alanine + 2-Oxoglutarate + H+ ⇌ 3-Sulfinopyruvate + L-Glutamate in the cytosol. 3-sulfino-alanine transaminase (irreversible) (EC 2.6.1.1), encoded by k141_87_100 or k141_95_32.
- Cys Gly + H2O → L-Cysteine + Glycine in the cytosol. Alanyl aminopeptidase (cys-gly) (EC 3.4.11.1, 3.4.11.2, 3.4.11.23, 3.4.13.-, 3.4.13.18), encoded by k141_52_2 or k141_70_46 or k141_76_59 or (k141_102_63 and k141_47_47).
- L-Cysteine + H2O → Hydrogen sulfide + Ammonium + Pyruvate in the cytosol. Cysteine Desulfhydrase (EC 4.4.1.1, 4.4.1.28, 4.4.1.8), encoded by k141_25_115 or k141_87_27.
- O-Acetyl-L-serine + Hydrogen sulfide → Acetate + L-Cysteine + H+ in the cytosol. Cysteine synthase (EC 2.5.1.47, 2.5.1.65), encoded by k141_25_115 or k141_34_153 or k141_78_21.
- L-Cysteine ⇌ L-Alanine + Sulfur in the cytosol. Cysteine desulfurase, encoded by k141_34_438.
- 2-Oxoglutarate + L-Cysteine → L-Glutamate + Mercaptopyruvate in the cytosol. Cysteine transaminase (EC 2.6.1.1, 2.6.1.3), encoded by k141_87_100 or k141_95_32.
- O-Acetyl-L-serine + Hydrogen sulfide → Acetate + L-Cysteine + H+ in the cytosol. Cysteine synthase (EC 2.5.1.47, 2.5.1.65), encoded by k141_34_153.
- 3-Sulfino-L-alanine + 2-Oxoglutarate + H+ → 3-Sulfinopyruvate + L-Glutamate in the cytosol. ASPA2, encoded by k141_95_32.
- ATP + GTP + H2O + Sulfate → Adenosine 5'-phosphosulfate + GDP + Phosphate + Diphosphate in the cytosol. Sulfate adenyltransferase (EC 2.7.7.4), encoded by k141_57_84 and k141_57_85.
- Adenosine 5'-phosphosulfate + ATP → ADP + H+ + 3'-Phosphoadenylyl sulfate in the cytosol. Adenylyl-sulfate kinase (EC 2.7.1.25), encoded by k141_57_84 or k141_57_86 or (k141_57_84 and k141_57_85).
- 3'-Phosphoadenylyl sulfate + Reduced thioredoxin → 2 H+ + Adenosine 3',5'-bisphosphate + Sulfite + Oxidized thioredoxin in the cytosol. Phosphoadenylyl-sulfate reductase (thioredoxin) (EC 1.8.4.8), encoded by k141_26_62 or k141_47_440 or k141_61_42.
- H2O + Adenosine 3',5'-bisphosphate → AMP + Phosphate in the cytosol. 3',5'-bisphosphate nucleotidase (EC 3.1.3.7, 3.1.3.97), encoded by k141_57_88.
- 5 H+ + 3 NADPH + Sulfite → 3 H2O + Hydrogen sulfide + 3 NADP+ in the cytosol. Sulfite reductase (NADPH2) (EC 1.8.1.2), encoded by k141_15_31 or k141_84_30.
- Acetyl-CoA + L-Serine ⇌ O-Acetyl-L-serine + CoA in the cytosol. Serine O-acetyltransferase (EC 2.3.1.30), encoded by k141_34_289.
- O-Acetyl-L-serine + Reduced thioredoxin + Thiosulfate → Acetate + L-Cysteine + H+ + Sulfite + Oxidized thioredoxin in the cytosol. Cysteine synthase  Thiosulfate (EC 2.5.1.47, 2.5.1.49, 4.2.99.8), encoded by k141_25_115 or k141_34_153.
- O-Acetyl-L-serine + Thiosulfate → Acetate + S-Sulfo-L-cysteine in the cytosol. O-acetyl-L-serine sulfhydrylase (EC 2.5.1.47), encoded by k141_34_153 or k141_43_19 or k141_78_21.
- 2 Reduced glutathione + S-Sulfo-L-cysteine → L-Cysteine + Oxidized glutathione + H+ + Sulfite in the cytosol. S-sulfo-L-cysteine sulfite lyase, no gene assigned.

Genes: k141_87_100, k141_95_32, k141_57_84, k141_57_86, k141_57_85, k141_25_115, k141_34_153, k141_52_2, k141_70_46, k141_76_59, k141_102_63, k141_47_47, k141_57_88, k141_87_27, k141_34_438, k141_78_21, k141_26_62, k141_47_440, k141_61_42, k141_34_289, k141_43_19, k141_15_31, k141_84_30